Purine and Pyrimidine Biosynthesis in Duganella sp. CF402
Subsystem of Duganella_sp_CF402_proteins_newids (pranjan77/syncom_tests), a genome-scale metabolic model of Duganella sp. CF402. It holds 8 reactions and 11 genes.
The model file names no subsystems; reactions are grouped by the subsystem or pathway that their identifiers have in BiGG, VMH, KEGG or MetaCyc, so a group may be only a fragment of its pathway.

1. Aminoimidazole riboside kinase (AIRSK)
   Aminoimidazole-riboside + ATP -> ADP + 5-amino-1-(5-phospho-D-ribosyl)imidazole + 3 H+  (cytosol)
   Genes: Duganella_sp_CF402_Ga0066743_4560

2. Aspartate carbamoyltransferase (ASPCT), EC 2.1.3.2
   L-Aspartate + Carbamoyl phosphate -> N-Carbamoyl-L-aspartate + H+ + Phosphate  (cytosol)
   Genes: Duganella_sp_CF402_Ga0066743_3020 and Duganella_sp_CF402_Ga0066743_3021

3. Dihydroorotase (DHORTS), EC 3.5.2.3
   (S)-Dihydroorotate + H2O <-> N-Carbamoyl-L-aspartate + H+  (cytosol)
   Genes: Duganella_sp_CF402_Ga0066743_3020 or Duganella_sp_CF402_Ga0066743_3592

4. MNXR70450 (BARB)
   H2O + NAD+ + Uracil <-> Barbiturate + H+ + NADH  (cytosol)

5. Dihydoorotic acid dehydrogenase (quinone8) (DHORD2)
   (S)-Dihydroorotate + Ubiquinone-8 -> Orotate + Ubiquinol-8  (cytosol)
   Genes: Duganella_sp_CF402_Ga0066743_2639

6. Guanylate kinase  GMPdATP (GK2), EC 2.7.4.8
   DATP + GMP <-> DADP + GDP  (cytosol)
   Genes: Duganella_sp_CF402_Ga0066743_2537

7. Phosphoribosylglycinamide synthase (PRAGSr), EC 6.3.4.13
   ATP + Glycine + 5-Phospho-beta-D-ribosylamine <-> ADP + N1-(5-Phospho-D-ribosyl)glycinamide + H+ + Phosphate  (cytosol)
   Genes: Duganella_sp_CF402_Ga0066743_2846

8. YUMP synthetase (YUMPS)
   Alpha-D-Ribose 5-phosphate + Uracil <-> H2O + Pseudouridine 5 phosphate  (cytosol)
   Genes: Duganella_sp_CF402_Ga0066743_3957 or Duganella_sp_CF402_Ga0066743_3962 or Duganella_sp_CF402_Ga0066743_4110 or (Duganella_sp_CF402_Ga0066743_2379 and Duganella_sp_CF402_Ga0066743_3957)

Genes: Duganella_sp_CF402_Ga0066743_4560, Duganella_sp_CF402_Ga0066743_3020, Duganella_sp_CF402_Ga0066743_3021, Duganella_sp_CF402_Ga0066743_2639, Duganella_sp_CF402_Ga0066743_3592, Duganella_sp_CF402_Ga0066743_2537, Duganella_sp_CF402_Ga0066743_2846, Duganella_sp_CF402_Ga0066743_3957, Duganella_sp_CF402_Ga0066743_3962, Duganella_sp_CF402_Ga0066743_4110, Duganella_sp_CF402_Ga0066743_2379